Cardiolipin Biosynthesis CL(8:0/15:0/i-21:0/24:0) (PW316751)

Organism: Mus musculus
Category: Metabolic
Propagated by homology from PW233699

Description
Cardiolipin (CL) is an important component of the inner mitochondrial membrane where it constitutes about 20% of the total lipid composition. It is essential for the optimal function of numerous enzymes that are involved in mitochondrial energy metabolism (Wikipedia). Cardiolipin biosynthesis occurs mainly in the mitochondria, but there also exists an alternative synthesis route for CDP-diacylglycerol that takes place in the endoplasmic reticulum. This second route may supplement this pathway. All membrane-localized enzymes are coloured dark green in the image. First, dihydroxyacetone phosphate (or glycerone phosphate) from glycolysis is used by the cytosolic enzyme glycerol-3-phosphate dehydrogenase [NAD(+)] to synthesize sn-glycerol 3-phosphate. Second, the mitochondrial outer membrane enzyme glycerol-3-phosphate acyltransferase esterifies an acyl-group to the sn-1 position of sn-glycerol 3-phosphate to form 1-acyl-sn-glycerol 3-phosphate (lysophosphatidic acid or LPA). Third, the enzyme 1-acyl-sn-glycerol-3-phosphate acyltransferase converts LPA into phosphatidic acid (PA or 1,2-diacyl-sn-glycerol 3-phosphate) by esterifying an acyl-group to the sn-2 position of the glycerol backbone. PA is then transferred to the inner mitochondrial membrane to continue cardiolipin synthesis. Fourth, magnesium-dependent phosphatidate cytidylyltransferase catalyzes the conversion of PA into CDP-diacylglycerol. Fifth, CDP-diacylglycerol--glycerol-3-phosphate 3-phosphatidyltransferase synthesizes phosphatidylglycerophosphate (PGP). Sixth, phosphatidylglycerophosphatase and protein-tyrosine phosphatase dephosphorylates PGP to form phosphatidylglycerol (PG). Last, cardiolipin synthase catalyzes the synthesis of cardiolipin by transferring a phosphatidyl group from a second CDP-diacylglycerol to PG. It requires a divalent metal cation cofactor.

Reactions among these elements
1. Dihydroxyacetone phosphate + NADH => Glycerol 3-phosphate + NAD; catalyst: Glycerol-3-phosphate dehydrogenase [NAD(+)], cytoplasmic (Gpd1)
2. Octanoyl-CoA + Glycerol 3-phosphate => Coenzyme A + LysoPA(8:0/0:0); catalyst: Glycerol-3-phosphate acyltransferase (Gpam)
3. LysoPA(8:0/0:0) + Pentadecanoyl-CoA => Coenzyme A + PA(8:0/15:0); catalyst: 1-Acyl-sn-glycerol-3-phosphate acyltransferase epsilon

Proteins
Glycerol-3-phosphate dehydrogenase [NAD(+)], cytoplasmic (Gpd1, P13707); Glycerol-3-phosphate dehydrogenase [NAD(+)], cytoplasmic (Gpd1, Q5DTS5); 1-Acyl-sn-glycerol-3-phosphate acyltransferase epsilon (Agpat5, Q9D1E8); 1-acyl-sn-glycerol-3-phosphate acyltransferase epsilon (Agpat5, Q8CGN6); Phosphatidate cytidylyltransferase 2 (Cds2, Q99L43); Phosphatidate cytidylyltransferase 2 (Cds2, Q6NSU1); CDP-diacylglycerol--glycerol-3-phosphate 3-phosphatidyltransferase, mitochondrial (Pgs1, Q8BHF7); CDP-diacylglycerol--glycerol-3-phosphate 3-phosphatidyltransferase, mitochondrial (Pgs1, Q8R4R7); Phosphatidylglycerophosphatase and protein-tyrosine phosphatase 1 (Ptpmt1, Q66GT5); Phosphatidylglycerophosphatase and protein-tyrosine phosphatase 1 (Ptpmt1, Q9D622); Glycerol-3-phosphate acyltransferase; Cardiolipin synthase

Genes in the diagram
Gpam, Crls1

Metabolites
Coenzyme A; Cytidine monophosphate; Cytidine triphosphate; Dihydroxyacetone phosphate; Glycerol 3-phosphate; Hydrogen Ion; LysoPA(8:0/0:0); NAD; NADH; Octanoyl-CoA; PA(8:0/15:0); Pentadecanoyl-CoA; PG(16:0/16:0); Phosphate; Pyrophosphate; Water